Zm_model_april_29_anaerobic_GF_2026 (nnguyen3/Zmobilis-OptKnock), a genome-scale metabolic model of Zymomonas mobilis subsp. mobilis ZM4 = ATCC 31821: subsystems with one or two reactions

- ATP + L-Glutamate + TRNA (Glu) → L-Glutamyl-tRNA(Glu) + Diphosphate + AMP in the cytosol. Glutamyl-tRNA synthetase (EC 6.1.1, 6.1.1.17, 6.1.1.24), encoded by ZMO1_ZMO0900 or ZMO1_ZMO1964.
Subsystem: tRNA Charging

- ATP + H2O → H+ + ADP + Phosphate in the cytosol. ATP maintenance requirement (EC 3.6.1.15, 3.6.1.3, 3.6.1.5), no gene assigned.
- ATP + H2O → H+ + ADP + Phosphate in the cytosol. Nucleoside-triphosphatase (ATP) (EC 3.6.1.15, 3.6.1.3, 3.6.1.5), encoded by ZMO1_ZMO0660.
Subsystem: Biomass and maintenance functions

- O-Acetyl-L-serine + Thiosulfate + Reduced thioredoxin ⇌ Acetate + H+ + Sulfite + L-Cysteine + Oxidized thioredoxin in the cytosol. Cysteine synthase  Thiosulfate (EC 2.5.1.47, 2.5.1.49, 4.2.99.8), no gene assigned.
Subsystem: Amino acids and related molecules